Tepidimicrobiaceae_MAG_10_testmultiplegenomes (TheMEMOLab/SalmonMicrobialGenomeAtlas_SMGA): Propanoate metabolism
Organism: an organism or community that the file does not name
3 reactions and 4 genes.

reaction | equation | compartment | EC | gene rule | PMID
Methylmalonyl-CoA mutase | Succinyl-CoA <=> (R)-methylmalonyl-CoA(5-) | cytosol | - | Tepidimicrobiaceae_MAG_10__testmultiplegenomes.RAST.CDS.232 or Tepidimicrobiaceae_MAG_10__testmultiplegenomes.RAST.CDS.443 | -
methylmalonyl-CoA epimerase | (R)-methylmalonyl-CoA(5-) <=> (S)-methylmalonyl-CoA(5-) | cytosol | 5.1.99.1 | Tepidimicrobiaceae_MAG_10__testmultiplegenomes.RAST.CDS.1101 | -
Propionyl-CoA carboxylase | ATP + Bicarbonate + Propanoyl-CoA => ADP + H+ + (S)-methylmalonyl-CoA(5-) + phosphate | cytosol | 6.4.1.3 | Tepidimicrobiaceae_MAG_10__testmultiplegenomes.RAST.CDS.1100 | -

Genes: Tepidimicrobiaceae_MAG_10__testmultiplegenomes.RAST.CDS.1101, Tepidimicrobiaceae_MAG_10__testmultiplegenomes.RAST.CDS.232, Tepidimicrobiaceae_MAG_10__testmultiplegenomes.RAST.CDS.443, Tepidimicrobiaceae_MAG_10__testmultiplegenomes.RAST.CDS.1100